MAGs_co_1366 (ParkinsonLab/ChickenGIT_modeling): aromatic biogenic amine degradation (bacteria)
Organism: an organism or community that the file does not name
25 reactions and 1 gene.

1. 2,5-dioxopentanoate:NADP+ 5-oxidoreductase, EC 1.2.1.3, 1.1.1.70
   H2O + NADP + 2,5-Dioxopentanoate ⇌ 2 H+ + NADPH + 2-Oxoglutarate  (cytosol)
   Genes: MAGs_co_1366_fna122_2969_369

2. Acetaldehyde:NAD+ oxidoreductase, EC 1.2.1.3, 1.1.1.70
   H2O + NAD + Acetaldehyde → 2 H+ + NADH + Acetate  (cytosol)
   Genes: MAGs_co_1366_fna122_2969_369

3. 3-aminopropanal:NAD+ oxidoreductase, EC 1.2.1.3, 1.1.1.70
   2 H+ + NADH + beta-Alanine ⇌ H2O + NAD + 3-Aminopropanal  (cytosol)
   Genes: MAGs_co_1366_fna122_2969_369

4. D-Glyceraldehyde:NAD+ oxidoreductase, EC 1.2.1.3, 1.1.1.70
   H2O + NAD + D-Glyceraldehyde → 2 H+ + NADH + Glycerate  (cytosol)
   Genes: MAGs_co_1366_fna122_2969_369

5. 4-Aminobutyraldehyde:NAD+ oxidoreductase, EC 1.2.1.3, 1.1.1.70
   H2O + NADP + 4-Aminobutanal → 2 H+ + NADPH + GABA  (cytosol)
   Genes: MAGs_co_1366_fna122_2969_369

6. 4-aminobutanal:NAD+ 1-oxidoreductase, EC 1.2.1.3, 1.1.1.70
   H2O + NAD + 4-Aminobutanal → 2 H+ + NADH + GABA  (cytosol)
   Genes: MAGs_co_1366_fna122_2969_369

7. Indole-3-acetaldehyde:NAD+ oxidoreductase, EC 1.2.1.3, 1.1.1.70
   H2O + NAD + Indoleacetaldehyde ⇌ 2 H+ + NADH + Indoleacetate  (cytosol)
   Genes: MAGs_co_1366_fna122_2969_369

8. 2-Propyn-1-al:NAD+ oxidoreductase, EC 1.2.1.3, 1.1.1.70
   H2O + NAD + 2-Propyn-1-al ⇌ 2 H+ + NADH + Propynoate  (cytosol)
   Genes: MAGs_co_1366_fna122_2969_369

9. D-Glucuronolactone:NAD+ oxidoreductase, EC 1.2.1.3, 1.1.1.70
   2 H2O + NAD + Glucurone → 3 H+ + NADH + D-Glucarate  (cytosol)
   Genes: MAGs_co_1366_fna122_2969_369

10. 4-Trimethylammoniobutanal:NAD+ 1-oxidoreductase, EC 1.2.1.3, 1.1.1.70
   H2O + NAD + 4-Trimethylammoniobutanal ⇌ 2 H+ + NADH + gamma-butyrobetaine  (cytosol)
   Genes: MAGs_co_1366_fna122_2969_369

11. 3,4-Dihydroxyphenylacetaldehyde:NAD+ oxidoreductase, EC 1.2.1.3, 1.1.1.70
   H2O + NAD + Protocatechuatealdehyde ⇌ 2 H+ + NADH + Homoprotocatechuate  (cytosol)
   Genes: MAGs_co_1366_fna122_2969_369

12. (S)-Methylmalonate semialdehyde:NAD+ oxidoreductase, EC 1.2.1.3, 1.1.1.70
   H2O + NAD + 3-Oxo-2-methylpropanoate ⇌ 2 H+ + NADH + Methylmalonate  (cytosol)
   Genes: MAGs_co_1366_fna122_2969_369

13. Imidazole acetaldehyde:NAD+ oxidoreductase, EC 1.2.1.3, 1.1.1.70
   H2O + NAD + Imidazole acetaldehyde ⇌ 2 H+ + NADH + 4-Imidazoleacetate  (cytosol)
   Genes: MAGs_co_1366_fna122_2969_369

14. 3alpha,7alpha-Dihydroxy-5beta-cholestan-26-al:NAD+ oxidoreductase, EC 1.2.1.3, 1.1.1.70
   H2O + NAD + 3alpha,7alpha-Dihydroxy-5beta-cholestan-26-al ⇌ 2 H+ + NADH + 3alpha,7alpha-Dihydroxy-5beta-cholestanate  (cytosol)
   Genes: MAGs_co_1366_fna122_2969_369

15. 3,4-Dihydroxymandelaldehyde:NAD+ oxidoreductase, EC 1.2.1.3, 1.1.1.70
   H2O + NAD + 3,4-Dihydroxymandelaldehyde ⇌ 2 H+ + NADH + Dihydroxymandelic acid  (cytosol)
   Genes: MAGs_co_1366_fna122_2969_369

16. 3-Methoxy-4-hydroxyphenylglycolaldehyde:NAD+ oxidoreductase, EC 1.2.1.3, 1.1.1.70
   H2O + NAD + 3-Methoxy-4-hydroxyphenylglycolaldehyde ⇌ 2 H+ + NADH + Vanillylmandelic acid  (cytosol)
   Genes: MAGs_co_1366_fna122_2969_369

17. 5-Hydroxyindoleacetaldehyde:NAD+ oxidoreductase, EC 1.2.1.3, 1.1.1.70
   H2O + NAD + 5-Hydroxyindoleacetaldehyde ⇌ 2 H+ + NADH + 5-Hydroxyindoleacetate  (cytosol)
   Genes: MAGs_co_1366_fna122_2969_369

18. N4-Acetylaminobutanal:NAD+ oxidoreductase, EC 1.2.1.3, 1.1.1.70
   H2O + NAD + N4-Acetylaminobutanal ⇌ 2 H+ + NADH + 4-Acetamidobutanoate  (cytosol)
   Genes: MAGs_co_1366_fna122_2969_369

19. Chloroacetaldehyde:NAD+ oxidoreductase, EC 1.2.1.3, 1.1.1.70
   H2O + NAD + 2-Chloroethanal ⇌ 2 H+ + NADH + Chloroacetic acid  (cytosol)
   Genes: MAGs_co_1366_fna122_2969_369

20. Aldehyde:NAD+ oxidoreductase, EC 1.2.1.3, 1.1.1.70
   H2O + NAD + Perillaldehyde ⇌ 2 H+ + NADH + Perillic acid  (cytosol)
   Genes: MAGs_co_1366_fna122_2969_369

21. 1-octanal dehydrogenase (NAD+), EC 1.2.1.3, 1.1.1.70
   H2O + NAD + octanal ⇌ 2 H+ + NADH + octanoate  (cytosol)
   Genes: MAGs_co_1366_fna122_2969_369

22. fatty aldehyde dehydrogenase, EC 1.2.1.3, 1.1.1.70
   H2O + NAD + 1-Octanal ⇌ 2 H+ + NADH + octanoate  (cytosol)
   Genes: MAGs_co_1366_fna122_2969_369

23. aldehyde dehydrogenase, putative / antiquitin, putative, EC 1.2.1.3, 1.1.1.70
   H2O + NADP + Acetaldehyde → 2 H+ + Acetate + NADPH  (cytosol)
   Genes: MAGs_co_1366_fna122_2969_369

24. 3-Butyn-1-al:NAD+ oxidoreductase, EC 1.2.1.3, 1.1.1.70
   H2O + NAD + 3-Butyn-1-al ⇌ 2 H+ + NADH + 3-Butynoate  (cytosol)
   Genes: MAGs_co_1366_fna122_2969_369

25. ALDEHYDE DEHYDROGENASE, EC 1.2.1.3, 1.1.1.70
   H2O + NAD + 2-Oxopropanal → 2 H+ + Pyruvate + NADH  (cytosol)
   Genes: MAGs_co_1366_fna122_2969_369